One subsystem of Path2Models BMID000000142196, a genome-scale metabolic model of Streptococcus suis D12: 24 reactions and 14 genes.
The model assigns no subsystems; reactions are grouped by the KEGG pathway of their KEGG reaction, so a group may be only a fragment of its pathway. Arrows are two-way because the pipeline did not curate directions.

1. alpha-D-Glucose 1-phosphate 1,6-phosphomutase, EC 5.4.2.10, 5.4.2.2, 5.4.2.5, 5.4.2.6, 5.4.2.8
   alpha-D-glucose 6-phosphate(2-) <=> alpha-D-glucose 1-phosphate(2-)  (intracellular)
   Genes: SSUD12_1118

2. UTP:alpha-D-glucose-1-phosphate uridylyltransferase, EC 2.7.7.9
   H(+) + diphosphate(3-) + UDP-D-glucose(2-) <=> H(+) + UTP (3-) + alpha-D-glucose 1-phosphate(2-)  (intracellular)
   Genes: SSUD12_2015

3. UDP-glucose:alpha-D-galactose-1-phosphate uridylyltransferase, EC 2.7.7.12
   alpha-D-galactose 1-phosphate(2-) + UDP-D-glucose(2-) <=> alpha-D-glucose 1-phosphate(2-) + UDP-alpha-D-galactose  (intracellular)
   Genes: SSUD12_0351

4. UDP-glucose 4-epimerase, EC 5.1.3.2
   UDP-D-glucose(2-) <=> UDP-alpha-D-galactose  (intracellular)
   Genes: SSUD12_1414

5. UTP:alpha-D-galactose-1-phosphate uridylyltransferase, EC 2.7.7.10
   H(+) + diphosphate(3-) + UDP-alpha-D-galactose <=> H(+) + UTP (3-) + alpha-D-galactose 1-phosphate(2-)  (intracellular)
   Genes: SSUD12_0351

6. ATP:D-galactose 1-phosphotransferase, EC 2.7.1.6
   H(+) + alpha-D-galactose 1-phosphate(2-) + ADP <=> ATP + D-galactopyranose  (intracellular)
   Genes: SSUD12_0350

7. R03634, EC 3.2.1.22
   raffinose + D-galactopyranose <=> stachyose + H2O  (intracellular)
   Genes: SSUD12_0167 or SSUD12_1513

8. Stachyose fructohydrolase, EC 3.2.1.26
   stachyose + H2O <=> beta-D-fructofuranose + manninotriose  (intracellular)
   Genes: SSUD12_0617 or SSUD12_1783

9. R05549, EC 3.2.1.22
   melibiose + D-galactopyranose <=> manninotriose + H2O  (intracellular)
   Genes: SSUD12_0167 or SSUD12_1513

10. Raffinose fructohydrolase, EC 3.2.1.26
   H2O + raffinose <=> melibiose + beta-D-fructofuranose  (intracellular)
   Genes: SSUD12_0617 or SSUD12_1783

11. melibiose galactohydrolase, EC 3.2.1.20, 3.2.1.22
   melibiose + H2O <=> D-glucopyranose + D-galactopyranose  (intracellular)
   Genes: SSUD12_0167 or SSUD12_1513

12. Raffinose galactohydrolase, EC 3.2.1.22
   H2O + raffinose <=> sucrose + D-galactopyranose  (intracellular)
   Genes: SSUD12_0167 or SSUD12_1513

13. Galactosylglycerol galactohydrolase, EC 3.2.1.22
   H2O + 3-beta-D-galactosyl-sn-glycerol <=> alditol + D-galactopyranose  (intracellular)
   Genes: SSUD12_0167 or SSUD12_1513

14. Epimelibiose galactohydrolase, EC 3.2.1.22
   H2O + Epimelibiose <=> D-mannopyranose + D-galactopyranose  (intracellular)
   Genes: SSUD12_0167 or SSUD12_1513

15. Melibiitol galactohydrolase, EC 3.2.1.22
   H2O + 1-O-β-D-glucopyranosyl-D-mannitol <=> D-glucitol + D-galactopyranose  (intracellular)
   Genes: SSUD12_0167 or SSUD12_1513

16. 3-O-alpha-D-Galactosyl-1D-myo-inositol galactohydrolase, EC 3.2.1.22
   H2O + alpha-D-galactosyl-(1->3)-1D-myo-inositol <=> myo-inositol + D-galactopyranose  (intracellular)
   Genes: SSUD12_0167 or SSUD12_1513

17. Galactan galactohydrolase, EC 3.2.1.23
   H2O + galactan <=> galactan + D-galactopyranose  (intracellular)
   Genes: SSUD12_0431

18. UTP:D-Tagatose 6-phosphate 1-phosphotransferase, EC 2.7.1.11
   2 H(+) + D-tagatose 1,6-bisphosphate + UDP <=> UTP (3-) + D-tagatofuranose 6-phosphate(2-)  (intracellular)
   Genes: SSUD12_1394

19. ATP:D-tagatose-6-phosphate 1-phosphotransferase, EC 2.7.1.11, 2.7.1.144, 2.7.1.145, 2.7.1.56
   H(+) + D-tagatose 1,6-bisphosphate + ADP <=> ATP + D-tagatofuranose 6-phosphate(2-)  (intracellular)
   Genes: SSUD12_1394

20. CTP:D-Tagatose 6-phosphate 1-phosphotransferase, EC 2.7.1.11
   2 H(+) + D-tagatose 1,6-bisphosphate + CDP <=> CTP(3-) + D-tagatofuranose 6-phosphate(2-)  (intracellular)
   Genes: SSUD12_1394

21. ITP:D-Tagatose 6-phosphate 1-phosphotransferase, EC 2.7.1.11
   2 H(+) + D-tagatose 1,6-bisphosphate + IDP <=> ITP(3-) + D-tagatofuranose 6-phosphate(2-)  (intracellular)
   Genes: SSUD12_1394

22. ATP:alpha-D-glucose 6-phosphotransferase, EC 2.7.1.1, 2.7.1.2
   H(+) + alpha-D-glucose 6-phosphate(2-) + ADP <=> ATP + alpha-D-glucose  (intracellular)
   Genes: SSUD12_0957

23. alpha-D-Glucose 6-phosphate phosphohydrolase, EC 3.1.3.9
   H2O + alpha-D-glucose 6-phosphate(2-) <=> phosphate + alpha-D-glucose  (intracellular)
   Genes: SSUD12_0957

24. D-tagatose 1,6-bisphosphate D-glyceraldehyde-3-phosphate-lyase (glycerone-phosphate-forming), EC 4.1.2.40
   D-tagatose 1,6-bisphosphate <=> D-glyceraldehyde 3-phosphate + glycerone phosphate  (intracellular)
   Genes: SSUD12_0693 or SSUD12_1206

Genes: SSUD12_1118, SSUD12_0957, SSUD12_2015, SSUD12_0167, SSUD12_1513, SSUD12_1394, SSUD12_0693, SSUD12_1206, SSUD12_0617, SSUD12_1783, SSUD12_1414, SSUD12_0351, SSUD12_0350, SSUD12_0431

Subsystem: Galactose metabolism